Reactions with no subsystem in an organism or community that the file does not name (part 203 of 453)
Subsystem of ATLASmodel_new (apachecolab/GEM-Generation-Pipeline), a genome-scale metabolic model of an organism or community that the file does not name. It holds 133845 reactions.

52843. R49488
   L-Methionine + 4-Oxoglutaramate <=> 4-Methylthio-2-oxobutanoic acid + Isoglutamine

52844. R49430
   4-Methylthio-2-oxobutanoic acid + Phenethylamine <=> L-Methionine + Phenylacetaldehyde

52845. R48997
   2-Oxoglutaramate + Phenethylamine <=> L-Glutamine + Phenylacetaldehyde

52846. R49356
   Aldehyde + Phenethylamine <=> Primary amine + Phenylacetaldehyde

52847. R49280
   Aldehyde + Histamine <=> Primary amine + Imidazole-4-acetaldehyde

52848. R49283
   Aldehyde + L-Noradrenaline <=> Primary amine + 3,4-Dihydroxymandelaldehyde

52849. R49284
   Aldehyde + 3-Sulfino-L-alanine <=> Primary amine + 3-Sulfinylpyruvate

52850. R49285
   Aldehyde + LL-2,6-Diaminoheptanedioate <=> Primary amine + L-2-Amino-6-oxoheptanedioate

52851. R48893
   L-Arginine + L-2-Amino-6-oxoheptanedioate <=> LL-2,6-Diaminoheptanedioate + 5-Guanidino-2-oxopentanoate

52852. R48897
   L-Arginine + S-(4-Bromophenyl)-mercaptopyruvate <=> 5-Guanidino-2-oxopentanoate + S-(4-Bromophenyl)-L-cysteine

52853. R48901
   L-Arginine + N-Succinyl-2-L-amino-6-oxoheptanedioate <=> 5-Guanidino-2-oxopentanoate + N-Succinyl-LL-2,6-diaminoheptanedioate

52854. R48902
   L-Arginine + (7R)-7-(5-Carboxy-5-oxopentanoyl)aminocephalosporinate <=> Cephalosporin C + 5-Guanidino-2-oxopentanoate

52855. R48903
   L-Arginine + 2-Aminomalonate semialdehyde <=> 3-Amino-L-alanine + 5-Guanidino-2-oxopentanoate

52856. R48716
   6-Amino-2-oxohexanoate + 3-Amino-L-alanine <=> L-Lysine + 2-Aminomalonate semialdehyde

52857. R48718
   Histamine + 6-Amino-2-oxohexanoate <=> L-Lysine + Imidazole-4-acetaldehyde

52858. R48719
   Histamine + L-2-Aminoadipate 6-semialdehyde <=> L-Lysine + Imidazole-4-acetaldehyde

52859. R48904
   L-Arginine + Imidazole-4-acetaldehyde <=> Histamine + 5-Guanidino-2-oxopentanoate

52860. R48905
   L-Arginine + N-Acetyl-L-2-amino-6-oxopimelate <=> 5-Guanidino-2-oxopentanoate + N6-Acetyl-LL-2,6-diaminoheptanedioate

52861. R48906
   L-Arginine + 3,4-Dihydroxymandelaldehyde <=> L-Noradrenaline + 5-Guanidino-2-oxopentanoate

52862. R48907
   L-Arginine + 3-Methoxy-4-hydroxyphenylacetaldehyde <=> 5-Guanidino-2-oxopentanoate + 3-Methoxytyramine

52863. R48908
   L-Arginine + 5-Hydroxyindoleacetaldehyde <=> Serotonin + 5-Guanidino-2-oxopentanoate

52864. R48909
   L-Arginine + 4-(2-Amino-3-hydroxyphenyl)-2,4-dioxobutanoate <=> 3-Hydroxykynurenine + 5-Guanidino-2-oxopentanoate

52865. R48148
   Oxaloacetate + 3-Hydroxykynurenine <=> L-Aspartate + 4-(2-Amino-3-hydroxyphenyl)-2,4-dioxobutanoate

52866. R48728
   L-Lysine + 4-(2-Amino-3-hydroxyphenyl)-2,4-dioxobutanoate <=> 3-Hydroxykynurenine + 6-Amino-2-oxohexanoate

52867. R48729
   L-Lysine + 4-(2-Amino-3-hydroxyphenyl)-2,4-dioxobutanoate <=> 3-Hydroxykynurenine + L-2-Aminoadipate 6-semialdehyde

52868. R49054
   2-Oxoglutaramate + 3-Hydroxykynurenine <=> L-Glutamine + 4-(2-Amino-3-hydroxyphenyl)-2,4-dioxobutanoate

52869. R49198
   Hydroxypyruvate + 3-Hydroxykynurenine <=> L-Serine + 4-(2-Amino-3-hydroxyphenyl)-2,4-dioxobutanoate

52870. R49326
   Aldehyde + 3-Hydroxykynurenine <=> Primary amine + 4-(2-Amino-3-hydroxyphenyl)-2,4-dioxobutanoate

52871. R49287
   Aldehyde + 5-Hydroxy-L-tryptophan <=> Primary amine + 5-Hydroxyindolepyruvate

52872. R49288
   Aldehyde + 4-Methylene-L-glutamate <=> Primary amine + 4-Methylene-2-oxoglutarate

52873. R49289
   Aldehyde + Serotonin <=> Primary amine + 5-Hydroxyindoleacetaldehyde

52874. R49290
   Aldehyde + Ethylamine <=> Acetaldehyde + Primary amine

52875. R49292
   Aldehyde + L-Arogenate <=> Prephenate + Primary amine

52876. R48985
   L-Arogenate + 2-Oxoglutaramate <=> L-Glutamine + Prephenate

52877. R49601
   L-Ornithine + Prephenate <=> L-Arogenate + 5-Amino-2-oxopentanoic acid

52878. R49839
   L-Tryptophan + Prephenate <=> Indolepyruvate + L-Arogenate

52879. R49828
   Indolepyruvate + Ethylamine <=> L-Tryptophan + Acetaldehyde

52880. R10049
   Formaldehyde + L-Tryptophan + FADH2 <=> H2O + FAD + Abrine

52881. R131533
   Abrine <=> CO2 + N-Methyltryptamine

52882. R26701
   L-Homocysteine + N-Methyltryptamine <=> L-Methionine + Tryptamine

52883. R50934
   Putrescine + Indole-3-acetaldehyde <=> Tryptamine + 4-Aminobutyraldehyde

52884. R51052
   3-Methyl-2-oxobutanoic acid + Tryptamine <=> L-Valine + Indole-3-acetaldehyde

52885. R51047
   3-Methyl-2-oxobutanoic acid + Tyramine <=> L-Valine + 4-Hydroxyphenylacetaldehyde

52886. R51048
   3-Methyl-2-oxobutanoic acid + L-Cysteate <=> L-Valine + 3-Sulfopyruvate

52887. R51053
   3-Methyl-2-oxobutanoic acid + L-Isoleucine <=> L-Valine + (S)-3-Methyl-2-oxopentanoic acid

52888. R51054
   L-Valine + 4,5-Dioxopentanoate <=> 3-Methyl-2-oxobutanoic acid + 5-Aminolevulinate

52889. R51055
   3-Methyl-2-oxobutanoic acid + 5-Aminopentanoate <=> L-Valine + 5-Oxopentanoate

52890. R51056
   3-Methyl-2-oxobutanoic acid + Taurine <=> L-Valine + Sulfoacetaldehyde

52891. R51057
   3-Methyl-2-oxobutanoic acid + 3,4-Dihydroxy-L-phenylalanine <=> L-Valine + 3-(3,4-Dihydroxyphenyl)pyruvate

52892. R51058
   3-Methyl-2-oxobutanoic acid + Histamine <=> L-Valine + Imidazole-4-acetaldehyde

52893. R51060
   3-Methyl-2-oxobutanoic acid + L-Aspartate 4-semialdehyde <=> L-Valine + Formylpyruvate

52894. R49662
   L-Ornithine + Formylpyruvate <=> L-Aspartate 4-semialdehyde + 5-Amino-2-oxopentanoic acid

52895. R49609
   5-Amino-2-oxopentanoic acid + L-2,4-Diaminobutanoate <=> L-Ornithine + L-Aspartate 4-semialdehyde

52896. R49843
   Indolepyruvate + L-2,4-Diaminobutanoate <=> L-Tryptophan + L-Aspartate 4-semialdehyde

52897. R49869
   L-Tryptophan + Formylpyruvate <=> Indolepyruvate + L-Aspartate 4-semialdehyde

52898. R49836
   Indolepyruvate + 5-Amino-2-oxopentanoic acid <=> L-Tryptophan + 2,5-Dioxopentanoate

52899. R50112
   5-Amino-2-oxopentanoic acid + 3-(4-Hydroxyphenyl)pyruvate <=> L-Tyrosine + 2,5-Dioxopentanoate

52900. R50275
   Acetaldehyde + 5-Amino-2-oxopentanoic acid <=> 2,5-Dioxopentanoate + Ethylamine

52901. R50280
   2,5-Dioxopentanoate + Ethylamine <=> Acetaldehyde + L-Glutamate 5-semialdehyde

52902. R49777
   L-Ornithine + Aminoacetaldehyde <=> L-Glutamate 5-semialdehyde + Ethylendiamine dihydroiodide

52903. R49779
   L-Glutamate 5-semialdehyde + L-beta-Phenylalanine <=> L-Ornithine + 3-Oxo-3-phenylpropanoate

52904. R48487
   Amino acid + 3-Oxo-3-phenylpropanoate <=> 2-Oxo acid + L-beta-Phenylalanine

52905. R48488
   Amino acid + 3-Methylbutanal <=> 2-Oxo acid + 3-Methylbutanamine

52906. R48489
   Amino acid + Acetophenone <=> 2-Oxo acid + 1-Phenylethylamine

52907. R48491
   Amino acid + 4-Methylaminobutanal <=> 2-Oxo acid + N-Methylputrescine

52908. R48492
   Amino acid + 4'-Hydroxyacetophenone <=> 2-Oxo acid + 1-(p-Hydroxyphenyl)ethylamine

52909. R51281
   2-Oxo acid + (S)-Ureidoglycine <=> Amino acid + Oxalureate

52910. R51282
   2-Oxo acid + Primary diamine <=> Amino acid + Formamide

52911. R126862
   H2O + alpha-Amino acid ester <=> Amino acid + Alcohol

52912. R129826
   H2O + Peptide <=> 2 Amino acid

52913. R129849
   H2O + Polypeptide <=> Peptide + Amino acid

52914. R41252
   Peptide + S-Acetyldihydrolipoamide <=> Dihydrolipoamide + Nalpha-Acetylpeptide

52915. R130019
   H2O + Nalpha-Acetylpeptide <=> Amino acid + N-Acetyl amino acid

52916. R133973
   ATP + Amino acid <=> Diphosphate + AMP + N-Acetyl amino acid

52917. R134102
   ATP + Acetate + Amino acid <=> Diphosphate + AMP + N-Acetyl amino acid

52918. R134322
   ATP + Amino acid + N-Acetyl amino acid <=> Diphosphate + AMP + Nalpha-Acetylpeptide

52919. R130020
   H2O + Nalpha-Acetylpeptide <=> Peptide + Acetate

52920. R126806
   H2O + Peptidyl-tRNA <=> Peptide + tRNA

52921. R129690
   H2O + L-Arginyl-protein <=> Peptide + L-Arginine

52922. R129839
   H2O + Collagen <=> Peptide + Prolyl-peptide

52923. R129909
   H2O + alpha-Tubulin <=> Peptide + L-Tyrosine

52924. R129933
   H2O + Tetrapeptide <=> 2 Peptide

52925. R129958
   H2O + Peptidylglycine <=> Peptide + Glycine

52926. R129965
   H2O + L-Leucyl-protein <=> Peptide + L-Leucine

52927. R129994
   H2O + 5-Oxoprolyl-peptide <=> Peptide + Pidolic acid

52928. R130010
   H2O + L-Glutaminyl-peptide <=> Peptide + L-Glutamine

52929. R130038
   H2O + (5-L-Glutamyl)-peptide <=> Peptide + L-Glutamate

52930. R130111
   H2O + Protein C-terminal S-farnesyl-L-cysteine <=> Peptide + Farnesylcysteine

52931. R130135
   H2O + Peptidyl-aminoacyl-tRNA <=> Peptide + Aminoacyl-tRNA

52932. R133244
   (5-L-Glutamyl)-peptide <=> Peptide + Pidolic acid

52933. R133974
   ATP + Peptide <=> Diphosphate + AMP + Nalpha-Acetylpeptide

52934. R134115
   ATP + Peptide + Acetate <=> Diphosphate + AMP + Nalpha-Acetylpeptide

52935. R134424
   ATP + Peptide <=> ADP + Orthophosphate + Nalpha-Acetylpeptide

52936. R134588
   ATP + Peptide + Acetate <=> ADP + Orthophosphate + Nalpha-Acetylpeptide

52937. R134789
   ATP + Amino acid + N-Acetyl amino acid <=> ADP + Orthophosphate + Nalpha-Acetylpeptide

52938. R134007
   ATP + 2 Amino acid <=> Peptide + Diphosphate + AMP

52939. R134008
   ATP + Peptide + Amino acid <=> Diphosphate + AMP + Polypeptide

52940. R19531
   2 NADPH + Oxygen + H+ + Peptidyl-aminoacyl-tRNA <=> H2O + 2 NADP+|NADP|Nicotinamideadenine dinucleotide phosphate|beta-Nicotinamideadenine dinucleotide phosphate|TPN|Triphosphopyridinenucleotide| + tRNA + Polypeptide

52941. R126948
   H2O + Peptidyl-aminoacyl-tRNA <=> tRNA + Polypeptide

52942. R129773
   H2O + S-Farnesyl protein <=> Polypeptide + Protein C-terminal S-farnesyl-L-cysteine

52943. R47385
   Hydrogen selenide + Protein C-terminal S-farnesyl-L-cysteine methyl ester <=> Protein C-terminal S-farnesyl-L-cysteine + Methaneselenol

52944. R134079
   ATP + Peptide + Farnesylcysteine <=> Diphosphate + AMP + Protein C-terminal S-farnesyl-L-cysteine

52945. R134336
   ATP + Polypeptide + Protein C-terminal S-farnesyl-L-cysteine <=> Diphosphate + AMP + S-Farnesyl protein

52946. R129398
   H2O + S-Farnesyl protein <=> (2E,6E)-Farnesol + Protein-cysteine

52947. R62818
   NADPH + (2E,6E)-Farnesol <=> NADH|DPNH|Reducednicotinamide adenine dinucleotide| + trans,trans-Farnesyl phosphate

52948. R61618
   dCTP + trans,trans-Farnesyl phosphate <=> trans,trans-Farnesyl diphosphate + dCDP

52949. R61599
   trans,trans-Farnesyl diphosphate + Ribose triphosphate <=> D-Ribose 5-diphosphate + Farnesyl triphosphate

52950. R61604
   trans,trans-Farnesyl diphosphate + dCTP <=> dCDP + Farnesyl triphosphate

52951. R61607
   Farnesyl triphosphate + 2'-Deoxy-5-hydroxymethylcytidine-5'-diphosphate <=> trans,trans-Farnesyl diphosphate + 2'-Deoxy-5-hydroxymethylcytidine-5'-triphosphate

52952. R61653
   dTTP + trans,trans-Farnesyl phosphate <=> dTDP + trans,trans-Farnesyl diphosphate

52953. R44615
   dTDP + Gal-alpha1->3(Fuc-alpha1->2)Gal-beta1->3GlcNAc-beta1->3LacCer <=> dTDP-glucose + Fuc-alpha1->2Gal-beta1->3GlcNAc-beta1->3Gal-beta1->4Glc-beta1-1'Cer

52954. R43695
   GDP + Gal-alpha1->3(Fuc-alpha1->2)Gal-beta1->3GlcNAc-beta1->3LacCer <=> GDP-mannose + Fuc-alpha1->2Gal-beta1->3GlcNAc-beta1->3Gal-beta1->4Glc-beta1-1'Cer

52955. R46752
   L-Fucose 1-phosphate + 1,3-beta-D-Galactosyl-N-acetyl-D-glucosaminyl-1,3-beta-D-galactosyl-1,4-D-glucosylceramide <=> Orthophosphate + Fuc-alpha1->2Gal-beta1->3GlcNAc-beta1->3Gal-beta1->4Glc-beta1-1'Cer

52956. R46851
   Polyprenylphosphate-glucose + Fuc-alpha1->2Gal-beta1->3GlcNAc-beta1->3Gal-beta1->4Glc-beta1-1'Cer <=> Polyprenyl phosphate + Gal-alpha1->3(Fuc-alpha1->2)Gal-beta1->3GlcNAc-beta1->3LacCer

52957. R46959
   beta-D-Mannosylphosphodecaprenol + Fuc-alpha1->2Gal-beta1->3GlcNAc-beta1->3Gal-beta1->4Glc-beta1-1'Cer <=> Decaprenol phosphate + Gal-alpha1->3(Fuc-alpha1->2)Gal-beta1->3GlcNAc-beta1->3LacCer

52958. R46930
   beta-D-Mannosylphosphodecaprenol + Limonoate A-ring-lactone <=> Decaprenol phosphate + Glucosyl-limonin

52959. R46932
   beta-D-Mannosylphosphodecaprenol + k-Strophanthin-beta <=> Decaprenol phosphate + k-Strophanthoside

52960. R46935
   beta-D-Mannosylphosphodecaprenol + alpha-L-Rhamnosyl-(1->3)-alpha-D-galactosyl-diphosphoundecaprenol <=> Decaprenol phosphate + D-Mannosyl-L-rhamnosyl-D-galactose-1-diphospholipid

52961. R46940
   beta-D-Mannosylphosphodecaprenol + 4-(4-Hydroxyphenyl)-2-butanol <=> Decaprenol phosphate + Rhododendrin

52962. R46954
   beta-D-Mannosylphosphodecaprenol + 7-Deoxyloganetate <=> Decaprenol phosphate + 7-Deoxyloganate

52963. R46955
   beta-D-Mannosylphosphodecaprenol + 7-Deoxyloganetin <=> Decaprenol phosphate + Deoxyloganin

52964. R46958
   beta-D-Mannosylphosphodecaprenol + Ginsenoside F1 <=> Decaprenol phosphate + Ginsenoside Rg1

52965. R46960
   beta-D-Mannosylphosphodecaprenol + 5-(D-Galactosyloxy)-L-lysine-procollagen <=> Decaprenol phosphate + 1,2-D-Glucosyl-5-D-(galactosyloxy)-L-lysine-procollagen

52966. R46962
   beta-D-Mannosylphosphodecaprenol + alpha-D-Galactosyl-diphosphoundecaprenol <=> Decaprenol phosphate + D-Glc-beta-(1->4)-Glc-alpha-1-diphospho-ditrans,octacis-undecaprenol

52967. R45748
   di-trans,poly-cis-Undecaprenyl diphosphate + Decuroside III <=> Marmesin + D-Glc-beta-(1->4)-Glc-alpha-1-diphospho-ditrans,octacis-undecaprenol

52968. R46857
   Polyprenylphosphate-glucose + alpha-D-Galactosyl-diphosphoundecaprenol <=> Polyprenyl phosphate + D-Glc-beta-(1->4)-Glc-alpha-1-diphospho-ditrans,octacis-undecaprenol

52969. R47074
   beta-D-Glucosyl-1-phosphoundecaprenol + alpha-D-Galactosyl-diphosphoundecaprenol <=> all-trans-Undecaprenyl phosphate + D-Glc-beta-(1->4)-Glc-alpha-1-diphospho-ditrans,octacis-undecaprenol

52970. R65217
   D-Glucose + D-Glc-beta-(1->4)-Glc-alpha-1-diphospho-ditrans,octacis-undecaprenol <=> Isomaltose + alpha-D-Galactosyl-diphosphoundecaprenol

52971. R65173
   D-Glucose + Kanokoside D <=> Isomaltose + Patrinoside

52972. R65176
   D-Glucose + Timosaponin A-III <=> Isomaltose + Asparagoside A

52973. R65179
   D-Glucose + Akeboside Std <=> Isomaltose + Hederagenin 3-O-arabinoside

52974. R65185
   D-Glucose + Genipin 1-beta-gentiobioside <=> Isomaltose + Geniposide

52975. R65201
   D-Glucose + Protojujuboside A <=> Isomaltose + Protojujuboside B

52976. R69924
   Sucrose + Protojujuboside A <=> 6F-alpha-D-Galactosylsucrose + Protojujuboside B

52977. R69925
   Sucrose + Protojujuboside A <=> Raffinose + Protojujuboside B

52978. R71008
   sn-Glycerol 3-phosphate + Protojujuboside A <=> alpha-D-Galactosyl-(1,1')-sn-glycerol 3-phosphate + Protojujuboside B

52979. R71236
   D-Fructose + Protojujuboside A <=> Palatinose + Protojujuboside B

52980. R73182
   Dolichyl phosphate + Protojujuboside A <=> Dolichyl beta-D-glucosyl phosphate + Protojujuboside B

52981. R73161
   Dolichyl phosphate + 6-(alpha-D-Mannosyl)-beta-D-mannosyl-R <=> beta-D-Galactoside + Dolichyl beta-D-glucosyl phosphate

52982. R73169
   Dolichyl phosphate + Dihydrozeatin-O-glucoside <=> Dolichyl beta-D-glucosyl phosphate + Dihydrozeatin

52983. R73173
   Dolichyl phosphate + Kanokoside D <=> Dolichyl beta-D-glucosyl phosphate + Patrinoside

52984. R73177
   Dolichyl phosphate + Genipin 1-beta-gentiobioside <=> Dolichyl beta-D-glucosyl phosphate + Geniposide

52985. R73178
   Dolichyl phosphate + trans-Crocetin (beta-D-glucosyl) (beta-D-gentibiosyl) ester <=> Dolichyl beta-D-glucosyl phosphate + Bis(beta-D-glucosyl) crocetin

52986. R73183
   Dolichyl phosphate + Jujuboside A <=> Dolichyl beta-D-glucosyl phosphate + Jujuboside B

52987. R73184
   Dolichyl phosphate + 6-O-Glc-paromamine <=> Dolichyl beta-D-glucosyl phosphate + Paromamine

52988. R73185
   Dolichyl phosphate + Melibiulose <=> Dolichyl beta-D-glucosyl phosphate + Sorbose

52989. R73187
   Dolichyl phosphate + beta-D-Gentiobiosyl crocetin <=> Dolichyl beta-D-glucosyl phosphate + beta-D-Glucosyl crocetin

52990. R73199
   Dolichyl phosphate + Gypenoside XVII <=> Dolichyl beta-D-glucosyl phosphate + Ginsenoside F2

52991. R73201
   Dolichyl phosphate + Ginsenoside Rb1 <=> Dolichyl beta-D-glucosyl phosphate + Ginsenoside Rd

52992. R73202
   Dolichyl phosphate + Galactosyl-1-alkyl-2-acylglycerol <=> Dolichyl beta-D-glucosyl phosphate + 1-Alkyl-2-acylglycerol

52993. R73228
   Dolichyl phosphate + Galactogen <=> Dolichyl beta-D-glucosyl phosphate + Nigerose

52994. R73236
   Dolichyl phosphate + Polysaccharide <=> Cellobiose + Dolichyl beta-D-glucosyl phosphate

52995. R73247
   Dolichyl phosphate + Raffinose <=> Sucrose + Dolichyl beta-D-glucosyl phosphate

52996. R73265
   Dolichyl phosphate + Glycogen <=> Polysaccharide + Dolichyl beta-D-glucosyl phosphate

52997. R73269
   Dolichyl phosphate + Isomaltose <=> D-Glucose + Dolichyl beta-D-glucosyl phosphate

52998. R73271
   Dolichyl phosphate + Stachyose <=> Raffinose + Dolichyl beta-D-glucosyl phosphate

52999. R73273
   Dolichyl phosphate + 2-Acyl-3-O-(beta-D-galactosyl)-sn-glycerol <=> Dolichyl beta-D-glucosyl phosphate + 2-Acylglycerol

53000. R73286
   Dolichyl phosphate + Panose <=> Cellobiose + Dolichyl beta-D-glucosyl phosphate

53001. R73287
   Dolichyl phosphate + Galactomannan <=> Cellobiose + Dolichyl beta-D-glucosyl phosphate

53002. R73293
   Dolichyl phosphate + O-D-Mannosylprotein <=> Tropomyosin + Dolichyl beta-D-glucosyl phosphate

53003. R73303
   Dolichyl phosphate + Glucosylated DNA <=> DNA + Dolichyl beta-D-glucosyl phosphate

53004. R73310
   Dolichyl phosphate + Cellotetraose <=> Polysaccharide + Dolichyl beta-D-glucosyl phosphate

53005. R73311
   Dolichyl phosphate + Raucaffricine <=> Dolichyl beta-D-glucosyl phosphate + Vomilenine

53006. R73315
   Dolichyl phosphate + Palatinose <=> D-Fructose + Dolichyl beta-D-glucosyl phosphate

53007. R73316
   Dolichyl phosphate + Psychosine <=> Sphingosine + Dolichyl beta-D-glucosyl phosphate

53008. R73322
   Dolichyl phosphate + Isomaltotriose <=> Isomaltose + Dolichyl beta-D-glucosyl phosphate

53009. R73328
   Dolichyl phosphate + (1->6)-beta-D-Galactosylgalactogen <=> Dolichyl beta-D-glucosyl phosphate + Galactogen

53010. R73335
   Dolichyl phosphate + alpha-D-Mannosyl-1,6-(N-acetyl-beta-D-glucosaminyl-1,2-alpha-D-mannosyl-1,3)-beta-D-mannosyl-R <=> Dolichyl beta-D-glucosyl phosphate + N-Acetyl-beta-D-glucosaminyl-1,2-alpha-D-mannosyl-1,3-(R1)-beta-D-mannosyl-R2

53011. R73354
   Dolichyl phosphate + 1,2-Diacyl-3-beta-D-galactosyl-sn-glycerol <=> Diacylglycerol + Dolichyl beta-D-glucosyl phosphate

53012. R73363
   Dolichyl phosphate + 6F-alpha-D-Galactosylsucrose <=> Sucrose + Dolichyl beta-D-glucosyl phosphate

53013. R73366
   Dolichyl phosphate + D-Glucosyldihydrosphingosine <=> Sphinganine + Dolichyl beta-D-glucosyl phosphate

53014. R73374
   Dolichyl phosphate + Isolychnose <=> Dolichyl beta-D-glucosyl phosphate + Melezitose

53015. R73391
   Dolichyl phosphate + alpha-Galactosyl-(1-6)-alpha-galactosyl-(1-6)-alpha-galactosyl-(1-6)-alpha-galactosyl-(1-6)-alpha-glucosyl-(1-2)-beta-fructose <=> Dolichyl beta-D-glucosyl phosphate + Verbascose

53016. R73394
   Dolichyl phosphate + alpha-D-Galactosyl-(1,1')-sn-glycerol 3-phosphate <=> sn-Glycerol 3-phosphate + Dolichyl beta-D-glucosyl phosphate

53017. R73396
   Dolichyl phosphate + 1-(beta-D-Galactosyl)-2-(2-hydroxyacyl)sphingosine <=> Dolichyl beta-D-glucosyl phosphate + 2-(2-Hydroxyacyl)sphingosine

53018. R73401
   Dolichyl phosphate + 1,6-alpha-D-Mannosyl-1,6-alpha-D-mannosyloligosaccharide <=> Dolichyl beta-D-glucosyl phosphate + 1,6-alpha-D-Mannosyloligosaccharide

53019. R73405
   Dolichyl phosphate + Melibiitol <=> Mannitol + Dolichyl beta-D-glucosyl phosphate

53020. R73406
   Dolichyl phosphate + 3-beta-D-Galactosyl-sn-glycerol <=> Glycerol + Dolichyl beta-D-glucosyl phosphate

53021. R73418
   Dolichyl phosphate + Verbascose <=> Dolichyl beta-D-glucosyl phosphate + Stachyose

53022. R73419
   Dolichyl phosphate + Trigalactosyl-diacylglycerol <=> Dolichyl beta-D-glucosyl phosphate + Digalactosyl-diacylglycerol

53023. R73420
   Dolichyl phosphate + Digalactosyl-diacylglycerol <=> Dolichyl beta-D-glucosyl phosphate + 1,2-Diacyl-3-beta-D-galactosyl-sn-glycerol

53024. R73426
   Dolichyl phosphate + Cellopentaose <=> Dolichyl beta-D-glucosyl phosphate + Glucomannan

53025. R73430
   Dolichyl phosphate + Parillin <=> Dolichyl beta-D-glucosyl phosphate + Sarsasapogenin 3-O-4G-rhamnosylsophoroside

53026. R73431
   Dolichyl phosphate + Protodioscin <=> Dolichyl beta-D-glucosyl phosphate + 26-Deglucoprotodioscin

53027. R73433
   Dolichyl phosphate + Sesamose <=> Dolichyl beta-D-glucosyl phosphate + 6F-alpha-D-Galactosylsucrose

53028. R73435
   Dolichyl phosphate + Neolinustatin <=> Dolichyl beta-D-glucosyl phosphate + Lotaustralin

53029. R73436
   Dolichyl phosphate + Amygdalin <=> Prunasin + Dolichyl beta-D-glucosyl phosphate

53030. R73440
   Dolichyl phosphate + Crocin <=> Dolichyl beta-D-glucosyl phosphate + trans-Crocetin (beta-D-glucosyl) (beta-D-gentibiosyl) ester

53031. R73441
   Dolichyl phosphate + Cyanidin 3-O-(6''-glucosyl-2''-xylosylgalactoside) <=> Dolichyl beta-D-glucosyl phosphate + Cyanidin 3-O-(beta-D-xylosyl-(1->2)-beta-D-galactoside)

53032. R73442
   Dolichyl phosphate + Echinacoside <=> Dolichyl beta-D-glucosyl phosphate + Verbascoside

53033. R76216
   GMP + Dolichyl beta-D-glucosyl phosphate <=> GDP-mannose + Dolichol

53034. R62794
   NADPH + Dolichol <=> NADH|DPNH|Reducednicotinamide adenine dinucleotide| + Dolichyl phosphate

53035. R63009
   NADP+|NADP|Nicotinamideadenine dinucleotide phosphate|beta-Nicotinamideadenine dinucleotide phosphate|TPN|Triphosphopyridinenucleotide| + Dolichyl phosphate <=> NAD+|NAD|Nicotinamideadenine dinucleotide|DPN|Diphosphopyridinenucleotide|Nadide| + Dolichyl diphosphate

53036. R62707
   NAD+|NAD|Nicotinamideadenine dinucleotide|DPN|Diphosphopyridinenucleotide|Nadide| + Tricalcium phosphate <=> ATP + Orthophosphate + Nicotinamide-beta-riboside

53037. R62708
   NAD+|NAD|Nicotinamideadenine dinucleotide|DPN|Diphosphopyridinenucleotide|Nadide| + Nicotinate D-ribonucleoside <=> Deamino-NAD+ + Nicotinamide-beta-riboside

53038. R63015
   NADP+|NADP|Nicotinamideadenine dinucleotide phosphate|beta-Nicotinamideadenine dinucleotide phosphate|TPN|Triphosphopyridinenucleotide| + D-Ribose <=> Nicotinamide-beta-riboside + ADPribose 2'-phosphate

53039. R63154
   NADP+|NADP|Nicotinamideadenine dinucleotide phosphate|beta-Nicotinamideadenine dinucleotide phosphate|TPN|Triphosphopyridinenucleotide| + Nicotinamide-beta-riboside <=> NAD+|NAD|Nicotinamideadenine dinucleotide|DPN|Diphosphopyridinenucleotide|Nadide| + Nicotinamide D-ribonucleotide

53040. R62973
   NADP+|NADP|Nicotinamideadenine dinucleotide phosphate|beta-Nicotinamideadenine dinucleotide phosphate|TPN|Triphosphopyridinenucleotide| + Isopentenyl adenosine <=> NAD+|NAD|Nicotinamideadenine dinucleotide|DPN|Diphosphopyridinenucleotide|Nadide| + N6-(delta2-Isopentenyl)-adenosine 5'-monophosphate

53041. R62974
   NADP+|NADP|Nicotinamideadenine dinucleotide phosphate|beta-Nicotinamideadenine dinucleotide phosphate|TPN|Triphosphopyridinenucleotide| + trans-Zeatin riboside diphosphate <=> NAD+|NAD|Nicotinamideadenine dinucleotide|DPN|Diphosphopyridinenucleotide|Nadide| + trans-Zeatin riboside triphosphate

53042. R61846
   Polyprenyl phosphate + trans-Zeatin riboside triphosphate <=> Geranyl diphosphate + trans-Zeatin riboside diphosphate

53043. R61780
   Deoxynucleoside triphosphate + trans-Zeatin riboside monophosphate <=> Deoxynucleoside diphosphate + trans-Zeatin riboside diphosphate

53044. R61861
   Thiamin monophosphate + trans-Zeatin riboside triphosphate <=> Thiamin diphosphate + trans-Zeatin riboside diphosphate

53045. R61878
   D-Ribose 5-diphosphate + trans-Zeatin riboside triphosphate <=> Ribose triphosphate + trans-Zeatin riboside diphosphate

53046. R61922
   Orthophosphoric monoester + trans-Zeatin riboside triphosphate <=> Monoterpenyl diphosphate + trans-Zeatin riboside diphosphate

53047. R61949
   Phytic acid + trans-Zeatin riboside triphosphate <=> 1-Diphosinositol pentakisphosphate + trans-Zeatin riboside diphosphate

53048. R62009
   dXDP + trans-Zeatin riboside triphosphate <=> dXTP + trans-Zeatin riboside diphosphate

53049. R62007
   dXDP + 6-Mercaptopurine ribonucleoside triphosphate <=> dXTP + 6-Mercaptopurine ribonucleoside 5'-diphosphate

53050. R62008
   dXTP + Isopentenyladenosine-5'-diphosphate <=> dXDP + Isopentenyladenosine-5'-triphosphate

53051. R62010
   dXDP + 8-Oxo-dGTP <=> dXTP + 8-Oxo-dGDP

53052. R62011
   dXDP + Adenosine 5'-pentaphosphate <=> dXTP + Adenosine tetraphosphate

53053. R62013
   dXTP + 2'-Deoxy-5-hydroxymethylcytidine-5'-diphosphate <=> dXDP + 2'-Deoxy-5-hydroxymethylcytidine-5'-triphosphate

53054. R62014
   dXTP + trans-Zeatin riboside monophosphate <=> dXDP + trans-Zeatin riboside diphosphate

53055. R62015
   dXTP + trans,trans-Farnesyl phosphate <=> trans,trans-Farnesyl diphosphate + dXDP

53056. R62016
   dXTP + 8-Oxo-dGMP <=> dXDP + 8-Oxo-dGDP

53057. R62017
   dXTP + Isopentenyl phosphate <=> Isopentenyl diphosphate + dXDP

53058. R62018
   dXTP + Phytyl phosphate <=> dXDP + Phytyl diphosphate

53059. R62019
   dXTP + 4-Amino-2-methyl-5-phosphomethylpyrimidine <=> dXDP + 2-Methyl-4-amino-5-hydroxymethylpyrimidine diphosphate

53060. R62020
   dXTP + 5'-Phosphodinucleotide <=> dXDP + Oligonucleotide 5'-diphosphate

53061. R62021
   dXTP + Decaprenol phosphate <=> dXDP + di-trans,poly-cis-Decaprenyl diphosphate

53062. R62022
   dXTP + Deoxy-5-methylcytidylate <=> dXDP + 5-Methyldeoxycytidine diphosphate

53063. R62023
   dXTP + 5-Hydroxymethyldeoxycytidylate <=> dXDP + 2'-Deoxy-5-hydroxymethylcytidine-5'-diphosphate

53064. R62024
   dXTP + 7-Methylguanosine 5'-phosphate <=> dXDP + N7-Methylguanosine 5'-diphosphate

53065. R62025
   dXTP + 6-Thioinosine-5'-monophosphate <=> dXDP + 6-Mercaptopurine ribonucleoside 5'-diphosphate

53066. R62026
   dXTP + N6-(delta2-Isopentenyl)-adenosine 5'-monophosphate <=> dXDP + Isopentenyladenosine-5'-diphosphate

53067. R62028
   dXTP + 1-Diphosinositol pentakisphosphate <=> dXDP + 1D-myo-Inositol 1,5-bis(diphosphate) 2,3,4,6-tetrakisphosphate

53068. R62827
   NADPH + dXDP <=> NADH|DPNH|Reducednicotinamide adenine dinucleotide| + dXTP

53069. R63075
   NADP+|NADP|Nicotinamideadenine dinucleotide phosphate|beta-Nicotinamideadenine dinucleotide phosphate|TPN|Triphosphopyridinenucleotide| + dXDP <=> NAD+|NAD|Nicotinamideadenine dinucleotide|DPN|Diphosphopyridinenucleotide|Nadide| + dXTP

53070. R63895
   CoA|CoenzymeA|CoA-SH| + dXDP <=> Dephospho-CoA + dXTP

53071. R64724
   AMP + dXDP <=> Adenosine + dXTP

53072. R66310
   RNA + dXDP <=> tRNA + dXTP

53073. R66812
   3'-Phosphoadenylyl sulfate|3'-Phosphoadenosine5'-phosphosulfate|3'-Phospho-5'-adenylylsulfate|PAPS| + dXDP <=> Adenylyl sulfate + dXTP

53074. R67147
   Adenosine 3',5'-bisphosphate + dXDP <=> AMP + dXTP

53075. R67148
   Adenosine 3',5'-bisphosphate + dXDP <=> dXTP + 3'-AMP

53076. R67521
   CMP + dXDP <=> Cytidine + dXTP

53077. R68116
   FMN + dXDP <=> Riboflavin + dXTP

53078. R69479
   D-Fructose 6-phosphate + dXDP <=> D-Fructose + dXTP

53079. R70708
   D-Glucose 6-phosphate + dXDP <=> D-Glucose + dXTP

53080. R70846
   sn-Glycerol 3-phosphate + dXDP <=> Glycerol + dXTP

53081. R62467
   ATP + sn-Glycerol 3-phosphate <=> Glycerol + Adenosine tetraphosphate

53082. R62764
   NADPH + Glycerol <=> NADH|DPNH|Reducednicotinamide adenine dinucleotide| + sn-Glycerol 3-phosphate

53083. R62726
   NADPH + trans-Zeatin riboside diphosphate <=> NADH|DPNH|Reducednicotinamide adenine dinucleotide| + trans-Zeatin riboside triphosphate

53084. R62040
   (5')ppPur-mRNA + trans-Zeatin riboside triphosphate <=> trans-Zeatin riboside diphosphate + 5'-Triphospho-[mRNA]

53085. R62047
   Ribose triphosphate + trans-Zeatin riboside monophosphate <=> D-Ribose 5-diphosphate + trans-Zeatin riboside diphosphate

53086. R62065
   Decaprenol phosphate + trans-Zeatin riboside triphosphate <=> di-trans,poly-cis-Decaprenyl diphosphate + trans-Zeatin riboside diphosphate

53087. R62076
   Thiamin triphosphate + trans-Zeatin riboside monophosphate <=> Thiamin diphosphate + trans-Zeatin riboside diphosphate

53088. R62091
   Farnesyl triphosphate + trans-Zeatin riboside monophosphate <=> trans,trans-Farnesyl diphosphate + trans-Zeatin riboside diphosphate

53089. R62108
   5'-Phosphodinucleotide + trans-Zeatin riboside triphosphate <=> trans-Zeatin riboside diphosphate + Oligonucleotide 5'-diphosphate

53090. R62116
   Adenosine tetraphosphate + trans-Zeatin riboside monophosphate <=> ATP + trans-Zeatin riboside diphosphate

53091. R62136
   Adenosine tetraphosphate + trans-Zeatin riboside triphosphate <=> trans-Zeatin riboside diphosphate + Adenosine 5'-pentaphosphate

53092. R62142
   Deoxy-5-methylcytidylate + trans-Zeatin riboside triphosphate <=> 5-Methyldeoxycytidine diphosphate + trans-Zeatin riboside diphosphate

53093. R62151
   Inosine 5'-tetraphosphate + trans-Zeatin riboside monophosphate <=> ITP + trans-Zeatin riboside diphosphate

53094. R62178
   5-Hydroxymethyldeoxycytidylate + trans-Zeatin riboside triphosphate <=> 2'-Deoxy-5-hydroxymethylcytidine-5'-diphosphate + trans-Zeatin riboside diphosphate

53095. R62187
   7-Methylguanosine 5'-phosphate + trans-Zeatin riboside triphosphate <=> trans-Zeatin riboside diphosphate + N7-Methylguanosine 5'-diphosphate

53096. R62212
   4-Amino-2-methyl-5-phosphomethylpyrimidine + trans-Zeatin riboside triphosphate <=> 2-Methyl-4-amino-5-hydroxymethylpyrimidine diphosphate + trans-Zeatin riboside diphosphate

53097. R62219
   6-Thioinosine-5'-monophosphate + trans-Zeatin riboside triphosphate <=> trans-Zeatin riboside diphosphate + 6-Mercaptopurine ribonucleoside 5'-diphosphate

53098. R62227
   N6-(delta2-Isopentenyl)-adenosine 5'-monophosphate + trans-Zeatin riboside triphosphate <=> Isopentenyladenosine-5'-diphosphate + trans-Zeatin riboside diphosphate

53099. R61860
   Thiamin monophosphate + Isopentenyladenosine-5'-triphosphate <=> Thiamin diphosphate + Isopentenyladenosine-5'-diphosphate

53100. R61877
   Ribose triphosphate + Isopentenyladenosine-5'-diphosphate <=> D-Ribose 5-diphosphate + Isopentenyladenosine-5'-triphosphate

53101. R61921
   Orthophosphoric monoester + Isopentenyladenosine-5'-triphosphate <=> Monoterpenyl diphosphate + Isopentenyladenosine-5'-diphosphate

53102. R61948
   Phytic acid + Isopentenyladenosine-5'-triphosphate <=> 1-Diphosinositol pentakisphosphate + Isopentenyladenosine-5'-diphosphate

53103. R62039
   (5')ppPur-mRNA + Isopentenyladenosine-5'-triphosphate <=> Isopentenyladenosine-5'-diphosphate + 5'-Triphospho-[mRNA]

53104. R62059
   Ribose triphosphate + N6-(delta2-Isopentenyl)-adenosine 5'-monophosphate <=> D-Ribose 5-diphosphate + Isopentenyladenosine-5'-diphosphate

53105. R62064
   Decaprenol phosphate + Isopentenyladenosine-5'-triphosphate <=> di-trans,poly-cis-Decaprenyl diphosphate + Isopentenyladenosine-5'-diphosphate

53106. R62087
   Thiamin triphosphate + N6-(delta2-Isopentenyl)-adenosine 5'-monophosphate <=> Thiamin diphosphate + Isopentenyladenosine-5'-diphosphate

53107. R62102
   Farnesyl triphosphate + N6-(delta2-Isopentenyl)-adenosine 5'-monophosphate <=> trans,trans-Farnesyl diphosphate + Isopentenyladenosine-5'-diphosphate

53108. R62107
   5'-Phosphodinucleotide + Isopentenyladenosine-5'-triphosphate <=> Isopentenyladenosine-5'-diphosphate + Oligonucleotide 5'-diphosphate

53109. R62128
   Adenosine tetraphosphate + N6-(delta2-Isopentenyl)-adenosine 5'-monophosphate <=> ATP + Isopentenyladenosine-5'-diphosphate

53110. R62135
   Adenosine tetraphosphate + Isopentenyladenosine-5'-triphosphate <=> Isopentenyladenosine-5'-diphosphate + Adenosine 5'-pentaphosphate

53111. R62141
   Deoxy-5-methylcytidylate + Isopentenyladenosine-5'-triphosphate <=> 5-Methyldeoxycytidine diphosphate + Isopentenyladenosine-5'-diphosphate

53112. R62167
   Inosine 5'-tetraphosphate + N6-(delta2-Isopentenyl)-adenosine 5'-monophosphate <=> ITP + Isopentenyladenosine-5'-diphosphate

53113. R62177
   5-Hydroxymethyldeoxycytidylate + Isopentenyladenosine-5'-triphosphate <=> 2'-Deoxy-5-hydroxymethylcytidine-5'-diphosphate + Isopentenyladenosine-5'-diphosphate

53114. R62186
   7-Methylguanosine 5'-phosphate + Isopentenyladenosine-5'-triphosphate <=> Isopentenyladenosine-5'-diphosphate + N7-Methylguanosine 5'-diphosphate

53115. R62211
   4-Amino-2-methyl-5-phosphomethylpyrimidine + Isopentenyladenosine-5'-triphosphate <=> 2-Methyl-4-amino-5-hydroxymethylpyrimidine diphosphate + Isopentenyladenosine-5'-diphosphate

53116. R62218
   6-Thioinosine-5'-monophosphate + Isopentenyladenosine-5'-triphosphate <=> Isopentenyladenosine-5'-diphosphate + 6-Mercaptopurine ribonucleoside 5'-diphosphate

53117. R62225
   N6-(delta2-Isopentenyl)-adenosine 5'-monophosphate + 6-Mercaptopurine ribonucleoside triphosphate <=> Isopentenyladenosine-5'-diphosphate + 6-Mercaptopurine ribonucleoside 5'-diphosphate

53118. R62226
   N6-(delta2-Isopentenyl)-adenosine 5'-monophosphate + Isopentenyladenosine-5'-triphosphate <=> 2 Isopentenyladenosine-5'-diphosphate

53119. R62228
   N6-(delta2-Isopentenyl)-adenosine 5'-monophosphate + 8-Oxo-dGTP <=> Isopentenyladenosine-5'-diphosphate + 8-Oxo-dGDP

53120. R62230
   N6-(delta2-Isopentenyl)-adenosine 5'-monophosphate + Adenosine 5'-pentaphosphate <=> Adenosine tetraphosphate + Isopentenyladenosine-5'-diphosphate

53121. R62231
   N6-(delta2-Isopentenyl)-adenosine 5'-monophosphate + 5'-Triphospho-[mRNA] <=> (5')ppPur-mRNA + Isopentenyladenosine-5'-diphosphate

53122. R62232
   N6-(delta2-Isopentenyl)-adenosine 5'-monophosphate + 2'-Deoxy-5-hydroxymethylcytidine-5'-triphosphate <=> 2'-Deoxy-5-hydroxymethylcytidine-5'-diphosphate + Isopentenyladenosine-5'-diphosphate

53123. R62237
   2'-Deoxyinosine 5'-phosphate + Isopentenyladenosine-5'-triphosphate <=> dIDP + Isopentenyladenosine-5'-diphosphate

53124. R62236
   2'-Deoxyinosine 5'-phosphate + 6-Mercaptopurine ribonucleoside triphosphate <=> dIDP + 6-Mercaptopurine ribonucleoside 5'-diphosphate

53125. R62238
   2'-Deoxyinosine 5'-phosphate + trans-Zeatin riboside triphosphate <=> dIDP + trans-Zeatin riboside diphosphate

53126. R62239
   2'-Deoxyinosine 5'-phosphate + 8-Oxo-dGTP <=> dIDP + 8-Oxo-dGDP

53127. R62241
   2'-Deoxyinosine 5'-phosphate + Adenosine 5'-pentaphosphate <=> dIDP + Adenosine tetraphosphate

53128. R62242
   2'-Deoxyinosine 5'-phosphate + 5'-Triphospho-[mRNA] <=> dIDP + (5')ppPur-mRNA

53129. R62243
   2'-Deoxyinosine 5'-phosphate + 2'-Deoxy-5-hydroxymethylcytidine-5'-triphosphate <=> dIDP + 2'-Deoxy-5-hydroxymethylcytidine-5'-diphosphate

53130. R62410
   ATP + Deoxyinosine <=> AMP + dIDP

53131. R62524
   ATP + dIDP <=> Deoxyinosine + Adenosine 5'-pentaphosphate

53132. R61743
   Xanthosine 5'-phosphate + Adenosine 5'-pentaphosphate <=> ATP + XTP

53133. R62824
   NADPH + XDP <=> NADH|DPNH|Reducednicotinamide adenine dinucleotide| + XTP

53134. R62727
   NADPH + trans-Zeatin riboside monophosphate <=> NADH|DPNH|Reducednicotinamide adenine dinucleotide| + trans-Zeatin riboside diphosphate

53135. R62248
   2'-Deoxy-5-hydroxymethylcytidine-5'-diphosphate + trans-Zeatin riboside triphosphate <=> 2'-Deoxy-5-hydroxymethylcytidine-5'-triphosphate + trans-Zeatin riboside diphosphate

53136. R62250
   2'-Deoxy-5-hydroxymethylcytidine-5'-triphosphate + trans-Zeatin riboside monophosphate <=> 2'-Deoxy-5-hydroxymethylcytidine-5'-diphosphate + trans-Zeatin riboside diphosphate

53137. R62259
   1-Diphosinositol pentakisphosphate + trans-Zeatin riboside triphosphate <=> trans-Zeatin riboside diphosphate + 1D-myo-Inositol 1,5-bis(diphosphate) 2,3,4,6-tetrakisphosphate

53138. R62271
   Isopentenyladenosine-5'-diphosphate + trans-Zeatin riboside triphosphate <=> Isopentenyladenosine-5'-triphosphate + trans-Zeatin riboside diphosphate

53139. R62229
   N6-(delta2-Isopentenyl)-adenosine 5'-monophosphate + Adenosine 5'-pentaphosphate <=> ATP + Isopentenyladenosine-5'-triphosphate

53140. R62247
   2'-Deoxy-5-hydroxymethylcytidine-5'-diphosphate + Isopentenyladenosine-5'-triphosphate <=> 2'-Deoxy-5-hydroxymethylcytidine-5'-triphosphate + Isopentenyladenosine-5'-diphosphate

53141. R62258
   1-Diphosinositol pentakisphosphate + Isopentenyladenosine-5'-triphosphate <=> Isopentenyladenosine-5'-diphosphate + 1D-myo-Inositol 1,5-bis(diphosphate) 2,3,4,6-tetrakisphosphate

53142. R62270
   Isopentenyladenosine-5'-diphosphate + 6-Mercaptopurine ribonucleoside triphosphate <=> Isopentenyladenosine-5'-triphosphate + 6-Mercaptopurine ribonucleoside 5'-diphosphate

53143. R62272
   Isopentenyladenosine-5'-triphosphate + trans-Zeatin riboside monophosphate <=> Isopentenyladenosine-5'-diphosphate + trans-Zeatin riboside diphosphate

53144. R62273
   Isopentenyladenosine-5'-diphosphate + 8-Oxo-dGTP <=> Isopentenyladenosine-5'-triphosphate + 8-Oxo-dGDP

53145. R62274
   Isopentenyladenosine-5'-triphosphate + trans,trans-Farnesyl phosphate <=> trans,trans-Farnesyl diphosphate + Isopentenyladenosine-5'-diphosphate

53146. R62275
   Isopentenyladenosine-5'-triphosphate + 8-Oxo-dGMP <=> Isopentenyladenosine-5'-diphosphate + 8-Oxo-dGDP

53147. R62276
   Isopentenyladenosine-5'-triphosphate + Isopentenyl phosphate <=> Isopentenyl diphosphate + Isopentenyladenosine-5'-diphosphate

53148. R62050
   Ribose triphosphate + Isopentenyl phosphate <=> Isopentenyl diphosphate + D-Ribose 5-diphosphate

53149. R62079
   Thiamin triphosphate + Isopentenyl phosphate <=> Thiamin diphosphate + Isopentenyl diphosphate

53150. R62094
   Farnesyl triphosphate + Isopentenyl phosphate <=> Isopentenyl diphosphate + trans,trans-Farnesyl diphosphate

53151. R62120
   Adenosine tetraphosphate + Isopentenyl phosphate <=> ATP + Isopentenyl diphosphate

53152. R62157
   Inosine 5'-tetraphosphate + Isopentenyl phosphate <=> ITP + Isopentenyl diphosphate

53153. R62253
   2'-Deoxy-5-hydroxymethylcytidine-5'-triphosphate + Isopentenyl phosphate <=> Isopentenyl diphosphate + 2'-Deoxy-5-hydroxymethylcytidine-5'-diphosphate

53154. R62283
   trans-Zeatin riboside triphosphate + Isopentenyl phosphate <=> Isopentenyl diphosphate + trans-Zeatin riboside diphosphate

53155. R62293
   6-Mercaptopurine ribonucleoside triphosphate + Isopentenyl phosphate <=> Isopentenyl diphosphate + 6-Mercaptopurine ribonucleoside 5'-diphosphate

53156. R62297
   8-Oxo-dGTP + Isopentenyl phosphate <=> Isopentenyl diphosphate + 8-Oxo-dGDP

53157. R62308
   Adenosine 5'-pentaphosphate + Isopentenyl phosphate <=> Isopentenyl diphosphate + Adenosine tetraphosphate